Spirodela_polyrhiza_SEED_model (dengxiao01/model_contorl): Exchange and demand reactions
Organism: Spirodela polyrhiza
18 reactions.

Boundary reactions, mitochondria_0, both ways: S-Adenosyl-4-methylthio-2-oxobutanoate; S-Adenosyl-4-methylthio-2-oxobutanoate.
Boundary reactions, extracellular_0, both ways: K+; Sulfate; H2O; CO2; O2; Urea; H+; Cl-; Nitrite; Nitrate; Phosphate; Sucrose; NH3; CO; hn.
Boundary reactions, cytosol_0, both ways: Biomass.